Aminosugar metabolism in Staphylococcus aureus M1463
Subsystem of AGORA2 Staphylococcus aureus M1463, a genome-scale metabolic model of Staphylococcus aureus M1463, version 2.01. It holds 13 reactions and 16 genes.

- N-acetylneuraminate => N-acetyl-D-mannosamine + Pyruvate in the cytosol. N-Acetylneuraminate lyase (EC 4.1.3.3), encoded by U9A_RS04515.
- N-acetyl-D-mannosamine + ATP => N-acetyl-D-mannosamine 6-phosphate(2-) + ADP + H+ in the cytosol. N-Acetyl-D-Mannosamine Kinase (EC 2.7.1.60), encoded by U9A_RS04520.
- N-acetyl-D-mannosamine 6-phosphate(2-) <=> N-acetyl-D-glucosamine 6-phosphate(2-) in the cytosol. N-acetylmannosamine 6-phosphate epimerase (EC 5.1.3.9), encoded by U9A_RS04530.
- N-acetyl-D-glucosamine 6-phosphate(2-) + H2O => Acetate + D-Glucosamine 6-phosphate in the cytosol. N-Acetylglucosamine-6-Phosphate Deacetylase (EC 3.5.1.25), encoded by U9A_RS06505.
- D-Glucosamine 6-phosphate + H2O => D-Fructose 6-phosphate + Ammonium in the cytosol. Glucosamine-6-Phosphate Deaminase (EC 3.5.99.6), encoded by U9A_RS05860.
- D-Fructose 6-phosphate + L-glutamine => D-Glucosamine 6-phosphate + L-glutamate in the cytosol. Glutamine-Fructose-6-Phosphate Transaminase (EC 2.6.1.16), encoded by 1158496.3.1888.peg.
- H2O + UDP-N-acetyl-alpha-D-glucosamine(2-) <=> N-acetyl-D-mannosamine + H+ + UDP in the cytosol. UDP-N-acetyl-D-glucosamine 2-epimerase (Hydrolysis) (EC 3.2.1.183, 5.1.3.14, 5.1.3.7), encoded by U9A_RS17295 or U9A_RS17250 or U9A_RS13585.
- N-Acetyl-D-glucosamine 1-phosphate + H+ + UTP => Diphosphate + UDP-N-acetyl-alpha-D-glucosamine(2-) in the cytosol. UDP-N-Acetylglucosamine Diphosphorylase (EC 2.7.7.23), encoded by 1158496.3.239_5_4.peg.
- UDP-N-acetyl-alpha-D-glucosamine(2-) <=> UDP-N-acetyl-D-mannosamine in the cytosol. UDP-N-acetylglucosamine 2-epimerase (EC 5.1.3.14), encoded by U9A_RS17250 or U9A_RS13585 or U9A_RS17295.
- UDP-N-acetyl-D-mannosamine + Undecaprenyl diphospho N-acetyl-glucosamine <=> N-Acetyl-beta-D-mannosaminyl-1,4-N-acetyl-D- glucosaminyldiphosphoundecaprenol + H+ + UDP in the cytosol. beta-1,4-N-acetylmannosaminyltransferase (EC 2.4.1.187), encoded by U9A_RS06180.
- H2O + 2 NAD+ + UDP-N-acetyl-D-mannosamine => 3 H+ + 2 NADH + UDP-N-acetyl-D-mannosaminouronate in the cytosol. UDP-N-acetyl-D-mannosamine oxidoreductase (EC 1.1.1.336), encoded by U9A_RS17290.
- UDP-N-acetyl-alpha-D-glucosamine(2-) <=> UDP-N-acetyl-D-galactosamine(2-) in the cytosol. UDP-N-Acetylglucosamine 4-Epimerase (EC 5.1.3.7), encoded by U9A_RS17285 or U9A_RS17110.
- Phosphoenolpyruvate + UDP-N-acetyl-alpha-D-glucosamine(2-) <=> phosphate + UDP-N-acetyl-3-O-(1-carboxyvinyl)-D-glucosamine in the cytosol. UDP-N-acetylglucosamine 1-carboxyvinyltransferase (EC 2.5.1.7), encoded by U9A_RS13650 or U9A_RS13530.